Purine metabolism in Janibacter melonis
Subsystem of 262209.27 (emmamglass/ProbioticsAndWomensHealth), a genome-scale metabolic model of Janibacter melonis. It holds 81 reactions and 101 genes.
The model file names no subsystems; reactions are grouped by the subsystem or pathway that their identifiers have in BiGG, VMH, KEGG or MetaCyc, so a group may be only a fragment of its pathway.
Gene identifiers with a prefix, such as pri:PRIO_0585, appear to be sequence matches in KEGG and can belong to other species.

reaction | equation | compartment | EC | gene rule | PMID
rxn19339_c: 2',3'-Cyclic GMP 3'-nucleotidohydrolase | 2',3'-Cyclic GMP + H2O <-> Gp + H+ | cytosol | 3.1.4.16 | pri:PRIO_0585 | -
rxn17765_c: 3'-nucleotidase (GMP) | H2O + Gp -> Guanosine + Phosphate | cytosol | 3.1.3.6 | pri:PRIO_0585 | -
rxn30908_c: 5'-AMP nucleotidase | GMP + H2O <-> Phosphate + Guanosine | cytosol | 3.1.3.5 | pri:PRIO_0585 or sala:ESZ53_08050 or bih:BIP78_1623 or salc:C2138_11790 or jme:EEW87_008990 or aja:AJAP_41355 | -
rxn19338_c: 2',3'-Cyclic AMP 3'-nucleotidohydrolase | 2',3'-Cyclic AMP + H2O <-> 3'-AMP + H+ | cytosol | 3.1.4.16 | pri:PRIO_0585 | -
rxn17763_c: 3'-Adenosine monophosphate phosphohydrolase | H2O + 3'-AMP -> Phosphate + Adenosine | cytosol | 3.1.3.6 | pri:PRIO_0585 | -
rxn38020_c: ADENOSINE-KINASE-RXN | ATP + Adenosine -> ADP + AMP + H+ | cytosol | 2.7.1.20, 2.7.1.74 | jme:EEW87_008645 | -
rxn31942_c: Adenosine Deaminase | H2O + H+ + Adenosine <-> NH3 + Inosine | cytosol | 3.5.4.4 | jme:EEW87_011990 or jme:EEW87_003650 | -
rxn30907_c: 5'-AMP nucleotidase | IMP + H2O <-> Inosine + Phosphate | cytosol | 3.1.3.5, 3.1.3.99 | pri:PRIO_0585 or sala:ESZ53_08050 or bih:BIP78_1623 or salc:C2138_11790 or jme:EEW87_008990 or aja:AJAP_41355 | -
rxn30188_c: Purine Nucleoside Phosphorylase | Phosphate + Adenosine <-> Adenine + Ribose 1-phosphate | cytosol | 2.4.2.1 | jme:EEW87_003680 | -
rxn15018_c: Amp Phosphoribohydrolase | H2O + AMP <-> alpha-D-Ribose 5-phosphate + Adenine | cytosol | 3.2.2.4 | pvc:G3341_15655 | -
rxn38024_c: ADENPRIBOSYLTRAN-RXN | PRPP + Adenine -> PPi + AMP + H+ | cytosol | 2.4.2.7, 2.4.2.8 | jme:EEW87_007820 or jme:EEW87_002580 or syf:Synpcc7942_2454 | -
rxn01859_c: Deoxyadenosine:orthophosphate ribosyltransferase | Adenine + deoxyribose-1-phosphate -> Phosphate + Deoxyadenosine | cytosol | 2.4.2.1 | jme:EEW87_003680 | -
rxn32204_c: Deoxyadenosine Aminohydrolase | H2O + H+ + Deoxyadenosine <-> Deoxyinosine + NH3 | cytosol | 3.5.4.4 | jme:EEW87_011990 or jme:EEW87_003650 | -
rxn00926_c: Adenine aminohydrolase | H2O + H+ + Adenine <-> NH3 + HYXN | cytosol | 3.5.4.2 | acin:CBP34_04590 | -
rxn32917_c: Hypoxanthine:Nad+ Oxidoreductase | HYXN + H2O + NAD <-> NADH + H+ + XAN | cytosol | 1.17.1.4 | amq:AMETH_3082 or sxi:SXIM_02180 or jme:EEW87_014330 or jme:EEW87_014320 or bsu:BSU32500 or jme:EEW87_014325 | -
rxn31779_c: Xanthine Dehydrogenase | NAD + XAN + H2O <-> NADH + Urate + H+ | cytosol | 1.1.1.204, 1.17.1.4 | amq:AMETH_3082 or sxi:SXIM_02180 or jme:EEW87_014330 or jme:EEW87_014320 or bsu:BSU32500 or jme:EEW87_014325 | -
rxn33365_c: Xmp:Pyrophosphate Phosphoribosyltransferase | PRPP + XAN -> PPi + H+ + XMP | cytosol | 2.4.2.22, 2.4.2.8 | jme:EEW87_002580 | -
rxn33762_c: Xanthosine 5'-Phosphate Phosphohydrolase | XMP + H2O -> Xanthosine + Phosphate | cytosol | 3.1.3.5 | pri:PRIO_0585 or sala:ESZ53_08050 or bih:BIP78_1623 or salc:C2138_11790 or jme:EEW87_008990 or aja:AJAP_41355 | -
rxn27944_c: IMP dehydrogenase | H2O + NAD + IMP <-> NADH + H+ + XMP | cytosol | 1.1.1.205 | jme:EEW87_003330 or meye:TL18_04045 or paet:NCTC13378_00885 or jme:EEW87_013725 or pya:PYCH_13820 or bed:BTURN675_524 or jme:EEW87_003355 | -
rxn27919_c: Gmp Synthetase | ATP + NH3 + XMP -> PPi + AMP + 3 H+ + GMP | cytosol | 6.3.4.1, 6.3.5.2 | jme:EEW87_17460 | -
rxn32176_c: Guanylate Kinase | ATP + H+ + GMP <-> ADP + GDP | cytosol | 2.7.4.8 | pvs:A1sIA79_03360 or jme:EEW87_006565 | -
rxn38134_c: GMP synthase | H2O + ATP + L-Glutamine + XMP -> PPi + AMP + L-Glutamate + 3 H+ + GMP | cytosol | 6.3.5.2 | jme:EEW87_17460 | -
rxn33382_c: Xanthosine:Orthophosphate Ribosyltransferase | XAN + Ribose 1-phosphate -> Phosphate + Xanthosine | cytosol | 2.4.2.-, 2.4.2.1 | jme:EEW87_003680 | -
rxn32969_c: Hypoxanthine Phosphoribosyltransferase | PRPP + HYXN -> PPi + H+ + IMP | cytosol | 2.4.2.8 | jme:EEW87_002580 | -
rxn27686_c: ADENYLOSUCCINATE-SYNTHASE-RXN | L-Aspartate + GTP + IMP -> Adenylosuccinate + Phosphate + GDP + 2 H+ | cytosol | 6.3.4.4 | jme:EEW87_013995 | -
rxn27708_c: 6-N-(1,2-dicarboxyethyl)AMP AMP-lyase | Adenylosuccinate <-> AMP + Fumarate | cytosol | 4.3.2.2 | jme:EEW87_001205 | -
rxn35698_c: 6-N-(1,2-Dicarboxyethyl)Amp Amp-Lyase | SAICAR <-> Fumarate + AICAR | cytosol | 4.3.2.2 | jme:EEW87_001205 | -
rxn27692_c: 10-Formyltetrahydrofolate:5'-phosphoribosyl-5-amino-4- | 10-Formyltetrahydrofolate + AICAR <-> Tetrahydrofolate + FAICAR | cytosol | 2.1.2.3 | jme:EEW87_003520 | -
rxn32750_c: Phosphoribosylglycinamide Formyltransferase | 10-Formyltetrahydrofolate + GAR <-> H+ + Tetrahydrofolate + N-Formyl-GAR | cytosol | 2.1.2.2 | jme:EEW87_003515 | -
rxn32174_c: Phosphoribosylformylglycinamidine Synthase | N-Formyl-GAR + H2O + ATP + L-Glutamine -> ADP + Phosphate + L-Glutamate + H+ + 5'-Phosphoribosylformylglycinamidine | cytosol | 6.3.5.3 | opr:Ocepr_0685 or taci:TDSAC_1210 | -
rxn32851_c: Phosphoribosylformylglycinamidine Cyclo-Ligase | 5'-Phosphoribosylformylglycinamidine + ATP <-> AIR + ADP + Phosphate + H+ | cytosol | 6.3.3.1 | jme:EEW87_013845 | -
rxn05114_c: 5-Amino-1-(5-Phospho-D-Ribosyl)Imidazole:Carbon-Dioxide Ligase (Adp-Forming) | ATP + H2CO3 + AIR -> 5-phosphoribosyl-5-carboxyaminoimidazole + ADP + Phosphate + 2 H+ | cytosol | 6.3.4.18 | jme:EEW87_003845 | -
rxn30710_c: IMP 1,2-hydrolase (decyclizing) | FAICAR -> H2O + IMP | cytosol | 2.1.2.3, 3.5.4.10 | jme:EEW87_003520 | -
rxn01358_c: Inosine:Phosphate Alpha-D-Ribosyltransferase | HYXN + Ribose 1-phosphate -> Phosphate + Inosine | cytosol | 2.4.2.1, 2.4.2.15 | jme:EEW87_003680 | -
rxn01985_c: Deoxyinosine:orthophosphate ribosyltransferase | HYXN + deoxyribose-1-phosphate -> Phosphate + Deoxyinosine | cytosol | 2.4.2.1, 2.4.2.4 | jme:EEW87_003680 | -
rxn30189_c: Purine Nucleoside Phosphorylase | Guanine + Ribose 1-phosphate -> Phosphate + Guanosine | cytosol | 2.4.2.1, 2.4.2.15 | jme:EEW87_003680 | -
rxn31973_c: 5'-Nucleotidase | AMP + H2O -> Adenosine + Phosphate | cytosol | 3.1.3.5 | pri:PRIO_0585 or sala:ESZ53_08050 or bih:BIP78_1623 or salc:C2138_11790 or jme:EEW87_008990 or aja:AJAP_41355 | -
rxn33474_c: 2'-Deoxyadenosine 5'-monophosphate phosphohydrolase | dAMP + H2O -> Deoxyadenosine + Phosphate | cytosol | 3.1.3.5 | pri:PRIO_0585 or sala:ESZ53_08050 or bih:BIP78_1623 or salc:C2138_11790 or jme:EEW87_008990 or aja:AJAP_41355 | -
rxn28560_c: Adp-Ribose Pyrophosphatase | ADPribose + H2O -> ribose-5-phosphate + AMP + 2 H+ | cytosol | 3.6.1.-, 3.6.1.13, 3.6.1.21 | kqu:AVR78_04020 or mta:Moth_1504 or led:BBK82_13110 | -
rxn33490_c: Sulfate Adenylyltransferase | APS + PPi -> Sulfate + ATP | cytosol | 2.7.7.4 | phw:G7075_11115 or brc:BCCGELA001_32535 or rop:ROP_09870 or pmob:HG718_01310 or jme:EEW87_010865 or bbt:BBta_6984 or nch:A0U93_07010 or psim:KR76_22530 | -
rxn27688_c: Adenylylsulfate Kinase | ATP + APS <-> 3-phosphoadenylylsulfate + ADP + H+ | cytosol | 2.7.1.25 | phw:G7075_11115 or brc:BCCGELA001_32535 or rop:ROP_09870 or pmob:HG718_01310 or bbt:BBta_6984 or nch:A0U93_07010 | -
rxn01962_c: XTP pyrophosphohydrolase | XTP + H2O -> PPi + 2 H+ + XMP | cytosol | 3.6.1.-, 3.6.1.19, 3.6.1.66 | jme:EEW87_004625 or cst:CLOST_0588 or ntr:B0W44_04475 or jme:EEW87_003075 | -
rxn33568_c: GTP diphosphohydrolase (diphosphate-forming) | GTP + H2O -> PPi + 2 H+ + GMP | cytosol | 3.6.1.19, 3.6.1.8 | jme:EEW87_004625 or cst:CLOST_0588 or ntr:B0W44_04475 or jme:EEW87_003075 | -
rxn35429_c: Adenylate Cyclase, Nucleus | ATP -> cAMP + PPi + H+ | cytosol | 4.6.1.1 | fre:Franean1_6440 or aba:Acid345_2395 or mmes:MMSR116_21660 or lfs:HFV01_12075 or jme:EEW87_003825 or emx:FKV68_21460 or sok:D0B54_19505 or rbm:TEF_07415 or fri:FraEuI1c_6737 or bof:FQV39_14950 or same:SAMCFNEI73_pA0217 or sil:SPO3455 or ter:Tery_3412 or rhl:LPU83_pLPU83d0820 or lfs:HFV01_24045 or jme:EEW87_012995 | -
rxn35432_c: Adenosine 3',5'-Phosphate 5'-Nucleotidohydrolase, Nucleus | H2O + cAMP -> AMP + H+ | cytosol | 3.1.4.17, 3.1.4.53 | scya:EJ357_19100 or ccoh:SAMEA4530647_0482 or fsy:FsymDg_3445 | -
rxn35443_c: Guanylate Cyclase, Nucleus | GTP -> cGMP + PPi + H+ | cytosol | 4.6.1.1, 4.6.1.2 | fre:Franean1_6440 or aba:Acid345_2395 or mmes:MMSR116_21660 or lfs:HFV01_12075 or jme:EEW87_003825 or emx:FKV68_21460 or sok:D0B54_19505 or rbm:TEF_07415 or fri:FraEuI1c_6737 or bof:FQV39_14950 or same:SAMCFNEI73_pA0217 or sil:SPO3455 or ter:Tery_3412 or rhl:LPU83_pLPU83d0820 or lfs:HFV01_24045 or jme:EEW87_012995 | -
rxn38233_c: 3.6.4.9-RXN | H2O + ATP -> ADP + Phosphate + H+ | cytosol | 3.6.1.15, 3.6.1.3, 3.6.1.5 | gps:C427_1952 or cum:NI26_12965 or jme:EEW87_001095 or aaxa:NCTC10138_00241 or leg:ABH19_01960 or rub:GBA63_18945 or jme:EEW87_012825 | -
rxn37546_c: Phosphoribosylaminoimidazole-Succinocarboxamide Synthetase | 5'-Phosphoribosyl-4-carboxy-5-aminoimidazole + ATP + L-Aspartate -> SAICAR + ADP + Phosphate + 2 H+ | cytosol | 6.3.2.6 | jme:EEW87_013955 or pra:PALO_01055 | -
rxn32473_c: Atp:Damp Phosphotransferase | ATP + H+ + dAMP <-> dADP + ADP | cytosol | 2.7.4.11, 2.7.4.3 | jme:EEW87_011780 | -
rxn30428_c: 2'-Deoxyadenosine 5'-diphosphate:oxidized-thioredoxin | ADP + trdrd <-> H2O + dADP + trdox | cytosol | 1.17.4.1 | jme:EEW87_009235 or thas:C6Y53_03775 | -
rxn31847_c: Dadp Phosphotransferase | ATP + dADP <-> dATP + ADP | cytosol | 2.7.4.6 | jme:EEW87_005215 | -
rxn35439_c: dATP:pyruvate 2-O-phosphotransferase | Phosphoenolpyruvate + H+ + dADP <-> Pyruvate + dATP | cytosol | 2.7.1.40 | jme:EEW87_006720 | -
rxn35442_c: GTP:pyruvate 2-O-phosphotransferase | GDP + Phosphoenolpyruvate + H+ <-> Pyruvate + GTP | cytosol | 2.7.1.40 | jme:EEW87_006720 | -
rxn35430_c: dATP:pyruvate O2-phosphotransferase | Phosphoenolpyruvate + H+ + dGDP <-> Pyruvate + dGTP | cytosol | 2.7.1.40 | jme:EEW87_006720 | -
rxn32974_c: 2'-Deoxyguanosine 5'-triphosphate diphosphohydrolase | dGTP + H2O -> PPi + 2 H+ + dGMP | cytosol | 3.6.1.-, 3.6.1.19 | jme:EEW87_004625 or cst:CLOST_0588 or ntr:B0W44_04475 or jme:EEW87_003075 | -
rxn32378_c: 2'-Deoxyguanosine 5'-monophosphate phosphohydrolase | dGMP + H2O -> Deoxyguanosine + Phosphate | cytosol | 3.1.3.5 | pri:PRIO_0585 or sala:ESZ53_08050 or bih:BIP78_1623 or salc:C2138_11790 or jme:EEW87_008990 or aja:AJAP_41355 | -
rxn01352_c: dGTP triphosphohydrolase | H2O + dGTP <-> Deoxyguanosine + H+ + Triphosphate | cytosol | 3.1.5.1 | jme:EEW87_005885 | -
rxn32939_c: Dgmp Phosphotransferase | ATP + H+ + dGMP <-> dGDP + ADP | cytosol | 2.7.4.12, 2.7.4.8 | pvs:A1sIA79_03360 or jme:EEW87_006565 | -
rxn30429_c: 2'-Deoxyguanosine 5'-diphosphate:oxidized-thioredoxin | GDP + trdrd <-> H2O + dGDP + trdox | cytosol | 1.17.4.1 | jme:EEW87_009235 or thas:C6Y53_03775 | -
rxn33383_c: Dgdp Phosphotransferase | ATP + dGDP <-> ADP + dGTP | cytosol | 2.7.4.6 | jme:EEW87_005215 | -
rxn27685_c: Adenylokinase | ATP + AMP + H+ <-> 2 ADP | cytosol | 2.7.4.3 | jme:EEW87_011780 | -
rxn32386_c: Diphosphate 5-Phospho-Alpha-D-Ribosyltransferase | Guanine + PRPP -> PPi + H+ + GMP | cytosol | 2.4.2.22, 2.4.2.7, 2.4.2.8 | jme:EEW87_007820 or jme:EEW87_002580 or syf:Synpcc7942_2454 | -
rxn03039_c: 1-(5'-Phosphoribosyl)-5-Amino-4-Imidazolecarboxamide:Pyrophosphate Phosphoribosyltransferase | 5-Amino-4-imidazolecarboxyamide + PRPP -> AICAR + PPi + H+ | cytosol | 2.4.2.7 | jme:EEW87_007820 or syf:Synpcc7942_2454 | -
rxn02103_c: (S)-Ureidoglycolate:NADP+ oxidoreductase | Ureidoglycolate + NADP <-> Oxalurate + NADPH + H+ | cytosol | 1.1.1.154 | celz:E5225_11030 | -
rxn02102_c: (S)-Ureidoglycolate:NAD+ oxidoreductase | NAD + Ureidoglycolate <-> Oxalurate + NADH + H+ | cytosol | 1.1.1.154, 1.1.1.350 | celz:E5225_11030 | -
rxn35431_c: APS:ATP adenylyltransferase | ATP + APS -> AppppA + Sulfate + H+ | cytosol | 2.7.7.53 | jme:EEW87_007900 or tnu:BD01_2100 | -
rxn00133_c: P1,P4-Bis(5'-Adenosyl)-Tetraphosphate Adenylohydrolase | H2O + AppppA <-> ATP + AMP + H+ | cytosol | 3.6.1.17, 3.6.1.61 | tco:Theco_2395 or mhd:Marky_0630 | -
rxn35428_c: ADP:ATP adenylyltransferase | ATP + ADP -> Phosphate + H+ + AppppA | cytosol | 2.7.7.53 | jme:EEW87_007900 or tnu:BD01_2100 | -
rxn33573_c: ATP:IDP phosphotransferase | IDP + ATP <-> ADP + ITP | cytosol | 2.7.4.6 | jme:EEW87_005215 | -
rxn32148_c: Inosine 5'-triphosphate pyrophosphohydrolase | ITP + H2O -> PPi + 2 H+ + IMP | cytosol | 3.6.1.-, 3.6.1.19, 3.6.1.8 | jme:EEW87_004625 or cst:CLOST_0588 or ntr:B0W44_04475 or jme:EEW87_003075 | -
rxn14393_c: ATP:ADP phosphatransferase | -> | several | - | jme:EEW87_005215 | - Closed in the default model.
rxn33024_c: Gdp Phosphotransferase | ATP + GDP <-> ADP + GTP | cytosol | 2.7.4.6 | jme:EEW87_005215 | -
rxn02517_c: Atp:Didp Phosphotransferase | dIDP + ATP <-> dITP + ADP | cytosol | 2.7.4.6 | jme:EEW87_005215 | -
rxn02518_c: 2'-Deoxyinosine-5'-triphosphate pyrophosphohydrolase | dITP + H2O -> dIMP + PPi + 2 H+ | cytosol | 3.6.1.-, 3.6.1.19 | jme:EEW87_004625 or cst:CLOST_0588 or ntr:B0W44_04475 or jme:EEW87_003075 | -
rxn01446_c: Deoxyguanosine:orthophosphate ribosyltransferase | Guanine + deoxyribose-1-phosphate -> Phosphate + Deoxyguanosine | cytosol | 2.4.2.1, 2.4.2.4 | jme:EEW87_003680 | -
rxn33193_c: Gtp Diphosphokinase | ATP + GTP <-> AMP + 2 H+ + Guanosine 5'-triphosphate,3'-diphosphate | cytosol | 2.7.6.5 | jme:EEW87_014665 or jme:EEW87_007815 | -
rxn33412_c: Guanosine-5'-Triphosphate,3'-Diphosphate Pyrophosphatase | Guanosine 5'-triphosphate,3'-diphosphate + H2O -> Guanosine 3',5'-bis(diphosphate) + Phosphate + H+ | cytosol | 3.6.1.11, 3.6.1.40 | jme:EEW87_002810 or jme:EEW87_003095 or teh:GKE56_16120 | -
rxn33062_c: Guanosine-3',5'-bis(diphosphate) 3'-pyrophosphohydrolase | H2O + Guanosine 3',5'-bis(diphosphate) -> PPi + GDP | cytosol | 3.1.7.2 | jme:EEW87_007815 | -
rxn28100_c: Glutamine Ribosylpyrophosphate 5-Phosphate Amidotransferase | H2O + L-Glutamine + PRPP -> PPi + L-Glutamate + H+ + 5-Phosphoribosylamine | cytosol | 2.4.2.14 | jme:EEW87_013865 | -
rxn27916_c: Phosphoribosylglycinamide Synthetase | Glycine + 5-Phosphoribosylamine + ATP -> GAR + ADP + Phosphate + H+ | cytosol | 6.3.4.13 | jme:EEW87_013975 | -
rxn05115_c: 5-carboxyamino-1-(5-phospho-D-ribosyl)imidazole carboxymutase | 5'-Phosphoribosyl-4-carboxy-5-aminoimidazole -> H+ + 5-phosphoribosyl-5-carboxyaminoimidazole | cytosol | 5.4.99.18 | jme:EEW87_003850 | -